Inositol phosphate metabolism in an organism or community that the file does not name
Subsystem of bin_29_2_acIII_SEED_model (celawson87/reverseEcology), a genome-scale metabolic model of an organism or community that the file does not name. It holds 6 reactions and 6 genes.
The model file names no subsystems; reactions are grouped by the subsystem or pathway that their identifiers have in BiGG, VMH, KEGG or MetaCyc, so a group may be only a fragment of its pathway.

reaction | equation | compartment | EC | gene rule | PMID
rxn00882_c0: myo-Inositol 4-phosphate phosphahydrolase | H2O + Inositol 4-phosphate => L-Inositol + H+ + Phosphate | cytosol_0 | 3.1.3.25 | bin_29_2_acIII_CDS_918 | -
rxn02007_c0: 2,4,6/3,5-Pentahydroxycyclohexanone hydro-lyase | 2-Inosose => H2O + DKDI | cytosol_0 | 4.2.1.44 | bin_29_2_acIII_CDS_1809 or bin_29_2_acIII_CDS_1127 | -
rxn12147_c0: rxn12147 | H2O + DKDI => 5-Deoxy glucuronic acid + H+ | cytosol_0 | 3.7.1.-, 3.7.1.22 | bin_29_2_acIII_CDS_1128 | -
rxn12146_c0: rxn12146 | 5-Deoxy glucuronic acid <=> DKH | cytosol_0 | 5.3.1.- | bin_29_2_acIII_CDS_1129 | -
rxn00881_c0: myo-Inositol 1-phosphate phosphahydrolase | Inositol 1-phosphate + H2O => L-Inositol + H+ + Phosphate | cytosol_0 | 3.1.3.25 | bin_29_2_acIII_CDS_918 | -
rxn01176_c0: 5-Dehydro-2-deoxy-D-glyconate-6-phosphate | DKHP <=> 3-Oxopropanoate + Glycerone-phosphate | cytosol_0 | 4.1.2.13 | bin_29_2_acIII_CDS_1130 | -